Pseudomonas putida KT2440 merged with RP_model_1_4 (brsynth/rptools): seed:Acetyl-CoA fermentation to Butyrate/CrotonoylCoA to ButanoylCoA
Organism: Pseudomonas putida KT2440
4 reactions and 6 genes.

1. R2460D271, EC 4.2.1.150, 4.2.1.17, 4.2.1.55
   H2O + (2E)-butenoyl-CoA <=> (3S)-hydroxybutanoyl-CoA  (cytoplasm)
   Genes: FADB_PSEPK or Q88KS2_PSEPK

2. RDE884053, EC 1.1.1.35
   (3S)-hydroxybutanoyl-CoA + NAD(+) => H(+) + NADH + acetoacetyl-CoA  (cytoplasm)
   Genes: FADB_PSEPK or Q88KS5_PSEPK

3. R43732CB3_1, EC 2.3.1.9
   CoA + acetoacetyl-CoA => 2 acetyl-CoA  (cytoplasm)
   Genes: FADA_PSEPK or Q88KS4_PSEPK

4. R43732CB3_2, EC 2.3.1.9
   CoA + acetoacetyl-CoA <=> 2 acetyl-CoA  (cytoplasm)
   Genes: Q88L84_PSEPK